A KEGG organism pathway
Organism: Trueperella pyogenes TP8 (Prokaryotes > Bacteria > Actinomycetota > Trueperella)
Derived from the reference map by orthology, which does not show that the pathway is active here.

[Interactions and regulation (reference wiring, genes placed by orthology)]
* Orthophosphate is linked to the complex of X956_09225 [pstB] + X956_09220 [pstA] + X956_09240 [pstC] + X956_09245 [pstS] (relation type not given).
* Lipopolysaccharide is linked to X956_02635 [wzm] (relation type not given).
* Thiamine is linked to the complex of X956_09645 [thiQ] + X956_09650 [thiP] + X956_09655 [thiB] (relation type not given).
* Fe3+ is linked to the complex of X956_02320 [afuC]/X956_06920 [afuC] + X956_06915 [afuB]/X956_02325 [afuB] + X956_02315 [afuA] (relation type not given).
* Molybdate is linked to the complex of X956_09880 [modC] + X956_09885 [modA] (relation type not given).
* Lipoprotein is linked to X956_07805 [lolD]/X956_08025 [lolD]/X956_05600 [lolD] (relation type not given).
* Maltose/Maltodextrin is linked to X956_01300 [msmX] (relation type not given).
* Galactose oligosaccharide/Cyclomaltodextrin/Maltodextrin is linked to the complex of X956_01300 [msmX] + X956_07840 [ganQ] + X956_07845 [ganP] + X956_07850 [cycB] (relation type not given).
* Melibiose/Raffinose/Isomaltotriose is linked to the complex of X956_01300 [msmX] + X956_10170 [msmG]/X956_08700 [msmG] + X956_10175 [msmF]/X956_08695 [msmF] + X956_10180 [msmE]/X956_08690 [msmE] (relation type not given).
* Lactose/L-Arabinose is linked to the complex of X956_08570 [lacG] + X956_08575 [lacF] + X956_08580 [lacE] (relation type not given).
* Mannitol/D-Sorbitol is linked to X956_01300 [msmX] (relation type not given).
* D-Methionine is linked to the complex of X956_04700 [metN] + X956_04695 [metI] + X956_04690 [metQ] (relation type not given).
* Sucrose/Maltose/alpha,alpha-Trehalose is linked to X956_01300 [msmX] (relation type not given).
* Glutathione is linked to the complex of X956_02420 [gsiA] + X956_02425 [gsiD] + X956_02430 [gsiC] + X956_02415 [gsiB] (relation type not given).
* Cellobiose is linked to X956_01300 [msmX] (relation type not given).
* alpha-1,5-L-Arabinobiose/alpha-1,5-L-Arabinotriose/alpha-1,5-L-Arabinotetraose is linked to X956_01300 [msmX] (relation type not given).
* Chitobiose is linked to X956_01300 [msmX] (relation type not given).
* D-Glucose/D-Mannose is linked to the complex of X956_01300 [msmX] + X956_08385 [gtsC] + X956_08380 [gtsB] + X956_08375 [gtsA] (relation type not given).
* Adenosine/Inosine/Uridine is linked to the complex of X956_03710 [bmpA] + X956_03725 [nupC] + X956_03715 [nupA] + X956_03720 [nupB] (relation type not given).
* Zinc cation is linked to the complex of X956_06580 [znuC] + X956_06585 [znuB] + X956_06575 [znuA] (relation type not given).
* Zinc cation/Manganese/Fe2+ is linked to the complex of X956_05125 [troB] + X956_05135 [troD] + X956_05130 [troC] + X956_05120 [troA] (relation type not given).
* AI-2/D-Ribose/D-Xylose is linked to the complex of X956_00795 [rbsA]/X956_10090 [rbsA]/X956_08835 [rbsA] + rbsC + X956_08845 [rbsB]/X956_00805 [rbsB]/X956_10080 [rbsB] (relation type not given).
* Biotin is linked to X956_03655 [bioY] (relation type not given).
* AI-2 is linked to the complex of X956_00420 [lsrA] + X956_00430 [lsrD] + X956_00425 [lsrC] + X956_00435 [lsrB] (relation type not given).
* Biotin is linked to the complex of X956_00540 [ecfT]/X956_03170 [ecfT]/X956_00840 [ecfT] + X956_03655 [bioY] (relation type not given).

[Genes]
* X956_09885: molybdate-binding protein [K02020]
* X956_09880: ABC transporter ATP-binding protein [K02017, K02018; EC 7.3.2.5]
* X956_02315: ABC transporter substrate-binding protein [K02012]
* X956_06915: hypothetical protein [K02011]
* X956_02325: iron ABC transporter permease [K02011]
* X956_02320: ABC transporter [K02010; EC 7.2.2.7]
* X956_06920: ABC transporter ATP-binding protein [K02010; EC 7.2.2.7]
* X956_09655: ABC transporter substrate-binding protein [K02064]
* X956_09650: iron ABC transporter permease [K02063]
* X956_09645: ABC transporter [K02062; EC 7.6.2.15]
* X956_01300: sugar ABC transporter ATP-binding protein [K10112; EC 7.5.2.-]
* X956_07850: periplasmic maltose-binding protein [K15770]
* X956_07845: maltose ABC transporter permease [K15771]
* X956_07840: sugar ABC transporter permease [K15772]
* X956_10180: sugar-binding protein [K10117]
* X956_08690: carbohydrate-binding protein [K10117]
* X956_10175: ABC transporter permease [K10118]
* X956_08695: sugar ABC transporter permease [K10118]
* X956_10170: sugar ABC transporter permease [K10119]
* X956_08700: ABC transporter permease [K10119]
* X956_08580: ABC transporter substrate-binding protein [K10188]
* X956_08575: lactose ABC transporter permease [K10189]
* X956_08570: lactose ABC transporter permease [K10190]
* X956_08985: ABC transporter substrate-binding protein [K10546]
* X956_08975: ABC transporter permease [K10547]
* X956_08980: xylose ABC transporter ATP-binding protein [K10548; EC 7.5.2.-]
* X956_03710: membrane protein [K07335]
* X956_03720: branched-chain amino acid ABC transporter permease [K23535]
* X956_03725: ABC transporter permease [K23536]
* X956_03715: ABC transporter [K23537]
* X956_08375: sugar ABC transporter substrate-binding protein [K17315]
* X956_08380: sugar ABC transporter permease [K17316]
* X956_08385: ABC transporter permease [K17317]
* X956_08845: ABC transporter substrate-binding protein [K10439]
* X956_00805: LacI family transcriptional regulator [K10439]
* X956_10080: LacI family transcriptional regulator [K10439]
* rbsC (X956_08840): ribose ABC transporter permease [K10440]
* rbsC (X956_00800): ribose ABC transporter permease [K10440]
* rbsC (X956_10085): ribose ABC transporter permease [K10440]
* X956_00795: D-ribose transporter ATP binding protein [K10441; EC 7.5.2.7]
* X956_10090: D-ribose transporter ATP binding protein [K10441; EC 7.5.2.7]
* X956_08835: D-ribose transporter ATP binding protein [K10441; EC 7.5.2.7]
* X956_08855: ribose pyranase [K06726; EC 5.4.99.62]
* X956_09245: phosphate ABC transporter substrate-binding protein [K02040]
* X956_09240: hypothetical protein [K02037]
* X956_09220: phosphate ABC transporter permease [K02038]
* X956_09225: phosphate ABC transporter ATP-binding protein [K02036; EC 7.3.2.1]
* X956_04690: ABC transporter substrate-binding protein [K02073]
* X956_04695: metal ABC transporter permease [K02072]
* X956_04700: ABC transporter [K02071]
* X956_02415: peptide ABC transporter substrate-binding protein [K13889]
* X956_02430: peptide ABC transporter permease [K13890]
* X956_02425: peptide ABC transporter permease [K13891]
* X956_02420: peptide ABC transporter ATP-binding protein [K13892]
* X956_06575: ABC transporter substrate-binding protein [K09815]
* X956_06585: ABC transporter [K09816]
* X956_06580: ABC transporter [K09817; EC 7.2.2.20]
* X956_05120: iron ABC transporter substrate-binding protein [K11707]
* X956_05130: zinc ABC transporter permease [K11708]
* X956_05135: zinc ABC transporter permease [K11709]
* X956_05125: manganese ABC transporter ATP-binding protein [K11710; EC 7.2.2.5]
* X956_03655: biotin biosynthesis protein BioY [K03523]
* X956_00540: ABC transporter permease [K16785]
* X956_03170: cobalt ABC transporter permease [K16785]
* X956_00840: cobalt transporter [K16785]
* X956_00435: autoinducer [K10555]
* X956_00425: sugar ABC transporter permease [K10556]
* X956_00430: ABC transporter permease [K10557]
* X956_00420: ABC transporter ATP-binding protein [K10558]
* X956_02635: ABC transporter [K09690]
* X956_07805: ABC transporter [K09810; EC 7.6.2.-]
* X956_08025: ABC transporter [K09810; EC 7.6.2.-]
* X956_05600: ABC transporter ATP-binding protein [K09810; EC 7.6.2.-]
* X956_03885: cell division protein FtsX [K09811]
* X956_03880: cell division protein FtsE [K09812]
* X956_00550: iron ABC transporter ATP-binding protein [K14698; EC 7.-.-.-]
* X956_00855: ABC transporter ATP-binding protein [K14698; EC 7.-.-.-]
* X956_00555: ABC transporter [K14699; EC 7.-.-.-]
* X956_00850: ABC transporter [K14699; EC 7.-.-.-]
* X956_06415: multidrug ABC transporter ATP-binding protein [K18887]
* X956_06420: multidrug ABC transporter ATP-binding protein [K18888]
* X956_04475: ABC transporter [K16012]
* X956_10195: ABC transporter ATP-binding protein [K16012]
* X956_10200: ABC transporter ATP-binding protein [K16013]
* X956_04480: cysteine ABC transporter permease [K16013]
* X956_07285: ABC transporter ATP-binding protein [K18230]

Name of this pathway: ABC transporters - Trueperella pyogenes TP8
KEGG pathway tpyo02010
Class: Environmental Information Processing > Membrane transport

The ATP-binding cassette (ABC) transporters form one of the largest known protein families, and are widespread in bacteria, archaea, and eukaryotes. They couple ATP hydrolysis to active transport of a wide variety of substrates such as ions, sugars, lipids, sterols, peptides, proteins, and drugs. The structure of a prokaryotic ABC transporter usually consists of three components; typically two integral membrane proteins each having six transmembrane segments, two peripheral proteins that bind and hydrolyze ATP, and a periplasmic (or lipoprotein) substrate-binding protein. Many of the genes for the three components form operons as in fact observed in many bacterial and archaeal genomes. On the other hand, in a typical eukaryotic ABC transporter, the membrane spanning protein and the ATP-binding protein are fused, forming a multi-domain protein with the membrane-spanning domain (MSD) and the nucleotide-binding domain (NBD).
